Transport, mitochondrion in Yarrowia lipolytica
Subsystem of Genome-scale model of Yarrowia lipolytica W29 (yhong075-sketch/iyali26_gem), a genome-scale metabolic model of Yarrowia lipolytica. It holds 118 reactions and 27 genes.

1. 3-nonaprenyl-4,5-dihydroxybenzoate transport (R808)
   3-nonaprenyl-4,5-dihydroxybenzoate [cytoplasm] <=> 3-nonaprenyl-4,5-dihydroxybenzoate [mitochondria]

2. ADP/ATP transporter (R815)
   ATP [mitochondria] + ADP [cytoplasm] <=> ATP [cytoplasm] + ADP [mitochondria]
   Genes: YALI1_A10708g [YALI1A10708g] or YALI1_D10535g [YALI1D10535g] or YALI1_F26167g [YALI1F26167g]

3. carnithine-acetylcarnithine carrier (R825)
   O-acetylcarnitine [cytoplasm] + (R)-carnitine [mitochondria] => (R)-carnitine [cytoplasm] + O-acetylcarnitine [mitochondria]
   Genes: YALI1_C03415g [YALI1C03415g]

4. coenzyme A transport (R834)
   coenzyme A [cytoplasm] => coenzyme A [mitochondria]
   Genes: YALI1_F20788g [YALI1F20788g]

5. fadH2 transport (R847)
   FADH2 [mitochondria] => FADH2 [cytoplasm]
   Genes: COBRAProtein766 [YALI1A16988g]

6. iron (II) transport (R863)
   iron_Fe [cytoplasm] => iron_Fe [mitochondria]

7. isopentenyl diphosphate transport (R865)
   isopentenyl diphosphate [cytoplasm] <=> isopentenyl diphosphate [mitochondria]

8. L-lactate transport (R885)
   (S)-lactate [cytoplasm] <=> (S)-lactate [mitochondria]
   Genes: YALI1_C21946g [YALI1C21946g] or YALI1_C29538g [YALI1C29538g] or YALI1_D25400g [YALI1D25400g] or YALI1_D32568g [YALI1D32568g] or YALI1_B25506g [YALI1B25506g] or COBRAProtein759 [YALI1E39128g]

9. NAD transport (R903)
   NAD [cytoplasm] => NAD [mitochondria]
   Genes: YALI1_E19682g [YALI1E19682g] or YALI1_E19682g [YALI1E19682g]

10. NAD transport (R904)
   NAD [cytoplasm] + dAMP [mitochondria] => NAD [mitochondria] + dAMP [cytoplasm]
   Genes: YALI1_E19682g [YALI1E19682g]

11. NAD transport (R905)
   AMP [mitochondria] + NAD [cytoplasm] => NAD [mitochondria] + AMP [cytoplasm]
   Genes: YALI1_E19682g [YALI1E19682g]

12. NAD transport (R906)
   NAD [cytoplasm] + dGMP [mitochondria] => NAD [mitochondria] + dGMP [cytoplasm]
   Genes: YALI1_E19682g [YALI1E19682g]

13. pentaprenyl diphosphate transport (R913)
   pentaprenyl diphosphate [cytoplasm] <=> pentaprenyl diphosphate [mitochondria]

14. S-adenosyl-L-methionine transport (R921)
   S-adenosyl-L-methionine [cytoplasm] <=> S-adenosyl-L-methionine [mitochondria] + H+_p+1 [cytoplasm]
   Genes: YALI1_C26544g [YALI1C26544g]

15. aspartate transport (R822)
   H+_p+1 [cytoplasm] + L-aspartate [cytoplasm] <=> H+_p+1 [mitochondria] + L-aspartate [mitochondria]
   Genes: YALI1_D34529g [YALI1D34529g]

16. aspartate-glutamate transporter (R823)
   L-glutamate [cytoplasm] + L-aspartate [mitochondria] => L-glutamate [mitochondria] + L-aspartate [cytoplasm]
   Genes: YALI1_D34529g [YALI1D34529g]

17. CTP transport (R835)
   H+_p+1 [cytoplasm] + CTP [cytoplasm] + CMP [mitochondria] => H+_p+1 [mitochondria] + CMP [cytoplasm] + CTP [mitochondria]
   Genes: YALI1_F08225g [YALI1F08225g]

18. CTP/CMP antiport (R836)
   2 H+_p+1 [cytoplasm] + CTP [cytoplasm] + CMP [mitochondria] => 2 H+_p+1 [mitochondria] + CMP [cytoplasm] + CTP [mitochondria]
   Genes: YALI1_F08225g [YALI1F08225g]

19. D-lactate transport (R841)
   (R)-lactate [cytoplasm] + H+_p+1 [cytoplasm] => (R)-lactate [mitochondria] + H+_p+1 [mitochondria]

20. D-lactate/pyruvate antiport (R842)
   (R)-lactate [cytoplasm] + pyruvate [mitochondria] <=> pyruvate [cytoplasm] + (R)-lactate [mitochondria]

21. pyruvate transport (R1311)
   pyruvate [cytoplasm] + H+_p+1 [cytoplasm] => pyruvate [mitochondria] + H+_p+1 [mitochondria]

22. GTP/GDP translocase (R860), EC 2.7.4.-
   H+_p+1 [cytoplasm] + GDP [mitochondria] + GTP [cytoplasm] => H+_p+1 [mitochondria] + GTP [mitochondria] + GDP [cytoplasm]
   Genes: YALI1_C20198g [YALI1C20198g]

23. L-glutamate transport (R875)
   H+_p+1 [cytoplasm] + L-glutamate [cytoplasm] => H+_p+1 [mitochondria] + L-glutamate [mitochondria]
   Genes: YALI1_D34529g [YALI1D34529g]

24. ornithine transport (R909)
   H+_p+1 [cytoplasm] + ornithine [mitochondria] => H+_p+1 [mitochondria] + ornithine [cytoplasm]
   Genes: YALI1_D08734g [YALI1D08734g]

25. oxaloacetate transport (R911), EC 5.3.2.2
   H+_p+1 [cytoplasm] + oxaloacetate [cytoplasm] => H+_p+1 [mitochondria] + oxaloacetate [mitochondria]
   Genes: COBRAProtein818 [YALI1E04823g]

26. phosphate transport (R915), EC 1.14.13.169
   H+_p+1 [cytoplasm] + phosphate [cytoplasm] => H+_p+1 [mitochondria] + phosphate [mitochondria]
   Genes: YALI1_C07423g [YALI1C07423g] or YALI1_F19090g [YALI1F19090g]

27. UTP transport (R938)
   H+_p+1 [cytoplasm] + UTP [cytoplasm] + FMN [mitochondria] + UMP [mitochondria] => H+_p+1 [mitochondria] + UMP [cytoplasm] + FMN [cytoplasm] + UTP [mitochondria]
   Genes: YALI1_F08225g [YALI1F08225g]

28. UTP/UMP antiport (R939)
   2 H+_p+1 [cytoplasm] + UTP [cytoplasm] + UMP [mitochondria] => 2 H+_p+1 [mitochondria] + UMP [cytoplasm] + UTP [mitochondria]
   Genes: YALI1_F08225g [YALI1F08225g]

29. 4-aminobutanal transport (R974)
   4-aminobutanal [cytoplasm] + H+_p+1 [cytoplasm] <=> 4-aminobutanal [mitochondria]

30. arginine transport (R1018)
   H+_p+1 [cytoplasm] + L-arginine [cytoplasm] => H+_p+1 [mitochondria] + L-arginine [mitochondria]

31. proton leak (R1384)
   H+_p+1 [cytoplasm] => H+_p+1 [mitochondria]

32. 2-Methylpropanoyl-CoA transport (R2118)
   2-methylpropanoyl-CoA [mitochondria] <=> 2-Methylpropanoyl-CoA [cytoplasm] + 4 H+_p+1 [cytoplasm]

33. Decanoyl-CoA transport (R2167)
   Decanoyl-CoA [cytoplasm] + 4 H+_p+1 [cytoplasm] <=> decanoyl-CoA [mitochondrial membrane]

34. Decanoyl_CoA__n_C100CoA Transport (R2266)
   Decanoyl CoA n [cytoplasm] <=> decanoyl-CoA [mitochondrial membrane]

35. succinate transport (R928)
   phosphate [mitochondria] + succinate [cytoplasm] => phosphate [cytoplasm] + succinate [mitochondria]
   Genes: YALI1_B04831g [YALI1B04831g]

36. succinate-fumarate transport (R929)
   fumarate [mitochondria] + succinate [cytoplasm] => fumarate [cytoplasm] + succinate [mitochondria]
   Genes: YALI1_E41148g [YALI1E41148g]

37. thiamine diphosphate transport (R933)
   TDP [cytoplasm] => TDP [mitochondria]
   Genes: COBRAProtein868 [YALI1F26924g]

38. 2-dehydro-3-deoxy-D-arabino-heptonate7-phohsphate transport (R958)
   7-phospho-2-dehydro-3-deoxy-D-arabino-heptonic acid [cytoplasm] <=> 7-phospho-2-dehydro-3-deoxy-D-arabino-heptonic acid [mitochondria]

39. 2-dehydropantoate transport (R959)
   2-dehydropantoate [cytoplasm] <=> 2-dehydropantoate [mitochondria]

40. 2-isopropylmalate transport (R962)
   2-isopropylmalate [cytoplasm] <=> 2-isopropylmalate [mitochondria]

41. 2-oxobutanoate transporter (R963)
   2-oxobutanoate [cytoplasm] <=> 2-oxobutanoate [mitochondria]

42. 3-carboxy-4-methyl-2-oxopentanoate transport (R967)
   (2S)-2-isopropyl-3-oxosuccinate [cytoplasm] <=> (2S)-2-isopropyl-3-oxosuccinate [mitochondria]

43. 3-methyl-2-oxopentanoate transport (R968)
   (S)-3-methyl-2-oxopentanoate [cytoplasm] <=> (S)-3-methyl-2-oxopentanoate [mitochondria]

44. nonaprenyl 4-hydroxybenzoate transport (R969)
   nonaprenyl 4-hydroxybenzoate [cytoplasm] <=> nonaprenyl 4-hydroxybenzoate [mitochondria]

45. 4-aminobenzoate transport (R973)
   4-aminobenzoate [cytoplasm] <=> 4-aminobenzoate [mitochondria]

46. 4-aminobutyrate transport (R975)
   gamma-aminobutyrate [cytoplasm] <=> gamma-aminobutyrate [mitochondria]

47. 4-hydroxy-2-oxoglutarate transport (R976)
   4-hydroxy-2-oxoglutarate [cytoplasm] <=> 4-hydroxy-2-oxoglutarate [mitochondria]

48. 4-hydroxybenzoate transport (R978)
   4-hydroxybenzoate [cytoplasm] <=> 4-hydroxybenzoate [mitochondria]

49. 5-aminolevulinate transport (R988)
   5-aminolevulinate [cytoplasm] <=> 5-aminolevulinate [mitochondria]

50. acetaldehyde transport (R997)
   acetaldehyde [mitochondria] <=> acetaldehyde [cytoplasm]

51. adenine transport (R1004)
   adenine [cytoplasm] <=> adenine [mitochondria]

52. adenosine 3',5'-bisphosphate transport (R1006)
   adenosine 3',5'-bismonophosphate [cytoplasm] <=> adenosine 3',5'-bismonophosphate [mitochondria]

53. asparagine transport (R1019)
   L-asparagine [cytoplasm] => L-asparagine [mitochondria]

54. CO2 transport (R1052)
   carbon dioxide [cytoplasm] <=> carbon dioxide [mitochondria]

55. D-erythrose 4-phosphate transport (R1064)
   D-erythrose 4-phosphate [cytoplasm] <=> D-erythrose 4-phosphate [mitochondria]

56. dhnpt transport (R1094)
   7,8-dihydroneopterin [cytoplasm] <=> 7,8-dihydroneopterin [mitochondria]

57. dihydrofolate transport (R1096)
   dihydrofolic acid [cytoplasm] <=> dihydrofolic acid [mitochondria]

58. dihydropteroate transport (R1098)
   7,8-dihydropteroate [cytoplasm] <=> 7,8-dihydropteroate [mitochondria]

59. dihydroxyacetone phosphate transport (R1099)
   dihydroxyacetone phosphate [mitochondria] <=> dihydroxyacetone phosphate [cytoplasm]

60. ethanol transport, mitochondrial (R1114)
   ethanol [cytoplasm] <=> ethanol [mitochondria]

61. farnesyl diphosphate transport (R1116)
   farnesyl diphosphate [cytoplasm] <=> farnesyl diphosphate [mitochondria]

62. formate transport (R1129)
   formate [mitochondria] => formate [cytoplasm]

63. glycerol-3-phosphate shuttle (R1142)
   glycerol 3-phosphate [cytoplasm] <=> glycerol 3-phosphate [mitochondria]

64. glycine transport (R1144)
   L-glycine [cytoplasm] => L-glycine [mitochondria]

65. glycoaldehyde transport (R1145)
   glycolaldehyde [cytoplasm] <=> glycolaldehyde [mitochondria]

66. guanine transport (R1152)
   guanine [cytoplasm] <=> guanine [mitochondria]

67. guanosine transport (R1155)
   guanosine [cytoplasm] => guanosine [mitochondria]

68. L-histidine transport, mitochondrial (R1169)
   L-histidine [cytoplasm] => L-histidine [mitochondria]

69. hydroxymethylglutaryl-CoA transport (R1172)
   3-hydroxy-3-methylglutaryl-CoA [cytoplasm] <=> 3-hydroxy-3-methylglutaryl-CoA [mitochondria]

70. indole-3-acetate transport (R1175)
   indole-3-acetate [cytoplasm] <=> indole-3-acetate [mitochondria]

71. isoamyl alcohol transport (R1192)
   isoamylol [cytoplasm] <=> isoamylol [mitochondria]

72. L-alanine transport (R1197)
   L-alanine [mitochondria] => L-alanine [cytoplasm]

73. L-carnitine transport (R1205)
   (R)-carnitine [mitochondria] => (R)-carnitine [cytoplasm]

74. L-erythro-4-hydroxyglutamate transport (R1207)
   erythro-4-hydroxy-L-glutamic acid [cytoplasm] <=> erythro-4-hydroxy-L-glutamic acid [mitochondria]

75. L-isoleucine transport (R1218)
   L-isoleucine [mitochondria] => L-isoleucine [cytoplasm]

76. L-proline transport (R1225)
   L-proline [cytoplasm] <=> L-proline [mitochondria]

77. lysine transport (R1237)
   L-lysine [cytoplasm] => L-lysine [mitochondria]

78. methionine transport (R1251)
   L-methionine [mitochondria] => L-methionine [cytoplasm]

79. NH3 transport (R1266)
   ammonium [cytoplasm] <=> ammonium [mitochondria]

80. O-acetylcarnintine transport into mitochondria (R1275)
   O-acetylcarnitine [cytoplasm] => O-acetylcarnitine [mitochondria]

81. O2 transport (R1277)
   oxygen [cytoplasm] <=> oxygen [mitochondria]

82. panthetheine 4'-phosphate transport (R1291)
   pantetheine 4'-phosphate [cytoplasm] <=> pantetheine 4'-phosphate [mitochondria]

83. phenylalanine transport (R1295)
   L-phenylalanine [cytoplasm] => L-phenylalanine [mitochondria]

84. protoporphyrinogen IX transport (R1299)
   protoporphyrinogen [cytoplasm] <=> protoporphyrinogen [mitochondria]

85. PRPP transport (R1300)
   PRPP [cytoplasm] <=> PRPP [mitochondria]

86. pyrophosphate transport (R1309)
   diphosphate [cytoplasm] <=> diphosphate [mitochondria]

87. quinolinate transport (R1312)
   quinolinate [cytoplasm] <=> quinolinate [mitochondria]

88. riboflavin transport (R1315)
   riboflavin [cytoplasm] => riboflavin [mitochondria]

89. S-adenosyl-L-homocysteine transport (R1318)
   S-adenosyl-L-homocysteine [cytoplasm] <=> S-adenosyl-L-homocysteine [mitochondria]

90. serine transport (R1321)
   L-serine [cytoplasm] => L-serine [mitochondria]

91. threonine transport (R1345)
   L-threonine [cytoplasm] => L-threonine [mitochondria]

92. tryptophan transport (R1350)
   L-tryptophan [cytoplasm] => L-tryptophan [mitochondria]

93. tyrosine transport (R1351)
   L-tyrosine [cytoplasm] => L-tyrosine [mitochondria]

94. valine transport (R1357)
   L-valine [cytoplasm] <=> L-valine [mitochondria]

95. water diffusion (R1360)
   H2O [cytoplasm] <=> H2O [mitochondria]

96. heme a transport (R1709)
   heme a [mitochondria] <=> heme a [cytoplasm]

97. Acetoacetate transport (R1996)
   acetoacetate [cytoplasm] <=> acetoacetate [mitochondria]

98. Propanoate:CoA transport (R2025)
   propionyl-CoA [cytoplasm] <=> propionyl-CoA [mitochondria]

99. Propanoyl-CoA transport (R2113)
   propionyl-CoA [mitochondria] <=> Propanoyl-CoA [cytoplasm]

100. fatty acyl ACP mitochondrial transport (R2216)
   Octanoyl [cytoplasm] <=> octanoyl-ACP [mitochondria]

101. fatty acyl ACP mitochondrial transport (R2219)
   Decanoyl [cytoplasm] <=> Decanoyl [mitochondria]

102. fatty acyl ACP mitochondrial transport (R2222)
   Dodecanoyl [cytoplasm] <=> Dodecanoyl [mitochondria]

103. fatty acyl ACP mitochondrial transport (R2225)
   Myristoyl [cytoplasm] <=> Myristoyl [mitochondria]

104. fatty acyl ACP mitochondrial transport (R2228)
   cis tetradec 7 enoyl acyl carrier protein n [cytoplasm] <=> cis tetradec 7 enoyl acyl carrier protein n [mitochondria]

105. fatty acyl ACP mitochondrial transport (R2231)
   Palmitoyl [cytoplasm] <=> Palmitoyl [mitochondria]

106. fatty acyl ACP mitochondrial transport (R2234)
   cis hexadec 9 enoyl acyl carrier protein n [cytoplasm] <=> cis hexadec 9 enoyl acyl carrier protein n [mitochondria]

107. fatty acyl ACP mitochondrial transport (R2236)
   Octadecanoyl [cytoplasm] <=> Octadecanoyl [mitochondria]

108. fatty acyl ACP mitochondrial transport (R2238)
   cis octadec 11 enoyl acyl carrier protein [cytoplasm] <=> cis octadec 11 enoyl acyl carrier protein [mitochondria]

109. fatty acyl ACP mitochondrial transport (R2240)
   Octadecynoyl [cytoplasm] <=> Octadecynoyl [mitochondria]

110. Octanoyl_CoA__n_C80CoA Transport (R2265)
   Octanoyl CoA n [cytoplasm] <=> octanoyl-CoA [mitochondrial membrane]

111. Leucine transport (R1890)
   L-leucine [cytoplasm] <=> L-leucine [mitochondria]

112. 2-oxoadipate and 2-oxoglutarate transport (R807)
   (S)-malate [cytoplasm] + 2-oxoadipic acid [mitochondria] <=> 2-oxoadipic acid [cytoplasm] + (S)-malate [mitochondria]
   Genes: YALI1_D03221g [YALI1D03221g]

113. citrate transport (R831)
   citrate [cytoplasm] + (S)-malate [mitochondria] <=> citrate [mitochondria] + (S)-malate [cytoplasm]
   Genes: YALI1_F33754g [YALI1F33754g]

114. AKG transporter, mitochonrial (R817)
   2-oxoglutarate [cytoplasm] + citrate [mitochondria] <=> 2-oxoglutarate [mitochondria] + citrate [cytoplasm]
   Genes: YALI1_B14382g [YALI1B14382g]

115. oxoglutarate/malate exchange (R1386)
   2-oxoglutarate [mitochondria] + (S)-malate [cytoplasm] => 2-oxoglutarate [cytoplasm] + (S)-malate [mitochondria]
   Genes: YALI1_D03221g [YALI1D03221g]

116. citrate transport (R832)
   phosphoenolpyruvate [mitochondria] + citrate [cytoplasm] <=> phosphoenolpyruvate [cytoplasm] + citrate [mitochondria]
   Genes: YALI1_F33754g [YALI1F33754g]

117. citrate transport (R833)
   isocitrate [mitochondria] + citrate [cytoplasm] <=> citrate [mitochondria] + isocitrate [cytoplasm]
   Genes: YALI1_F33754g [YALI1F33754g]

118. malate transport (R902)
   phosphate [mitochondria] + (S)-malate [cytoplasm] => phosphate [cytoplasm] + (S)-malate [mitochondria]
   Genes: YALI1_B04831g [YALI1B04831g]